One subsystem of 1234 (emmaatlls/git_repository_emma), a genome-scale metabolic model of an organism or community that the file does not name: 139 reactions and 187 genes.
The model file names no subsystems; reactions are grouped by the subsystem or pathway that their identifiers have in BiGG, VMH, KEGG or MetaCyc, so a group may be only a fragment of its pathway.

- 2-Phosphoglycolate [extracellular space] + H+ [extracellular space] <-> 2-Phosphoglycolate [cytosol] + H+ [cytosol]. 2 Phosphoglycolate transport inout via proton symport, no gene assigned. MetaNetX MNXR94822.
- 3 AMP [extracellular space] + H+ [extracellular space] -> 3 AMP [cytosol] + H+ [cytosol]. 3  AMP transport inout via proton symport, no gene assigned. MetaNetX MNXR94856.
- 3 CMP [extracellular space] + H+ [extracellular space] -> 3 CMP [cytosol] + H+ [cytosol]. 3  CMP transport in via proton symport, no gene assigned. MetaNetX MNXR94860.
- 3 UMP [extracellular space] + H+ [extracellular space] -> 3 UMP [cytosol] + H+ [cytosol]. 3  UMP transport in via proton symport, no gene assigned. MetaNetX MNXR94982.
- N-Acetyl-D-glucosamine [extracellular space] + Phosphoenolpyruvate [cytosol] -> N-Acetyl-D-glucosamine 6-phosphate [cytosol] + Pyruvate [cytosol]. N-Acetyl-D-glucosamine transport via PEP:Pyr PTS, encoded by ECPGAH_00875 or (ECPGAH_00875 and ECPGAH_01742). MetaNetX MNXR95253.
- D-Galactose [extracellular space] + Phosphoenolpyruvate [cytosol] <-> D-Galactose 6-phosphate [cytosol] + Pyruvate [cytosol]. Galactose transport via PTS, encoded by ECPGAH_00875 and ECPGAH_01742.
- L-Alanine [extracellular space] + ATP [cytosol] + H2O [cytosol] -> ADP [cytosol] + L-Alanine [cytosol] + H+ [cytosol] + Phosphate [cytosol]. L-alanine transport via ABC system, encoded by ECPGAH_04917 or ECPGAH_05591 or ECPGAH_05613 or (ECPGAH_03025 and ECPGAH_04718 and ECPGAH_04721). MetaNetX MNXR95703.
- Arbutin [extracellular space] + Phosphoenolpyruvate [cytosol] -> Arbutin 6-phosphate [cytosol] + Pyruvate [cytosol]. Arbutin transport via PEPPyr PTS, encoded by ECPGAH_00875 or (ECPGAH_00875 and ECPGAH_01742). Rhea 34943, 34944; MetaNetX MNXR95932.
- L-Arabinose [extracellular space] + ATP [cytosol] + H2O [cytosol] -> ADP [cytosol] + L-Arabinose [cytosol] + H+ [cytosol] + Phosphate [cytosol]. L-arabinose transport via ABC system (EC 3.6.3.17), encoded by ECPGAH_02610 or (ECPGAH_01565 and ECPGAH_04848 and ECPGAH_05843). MetaNetX MNXR95935.
- L-Arabinose [extracellular space] + H+ [extracellular space] -> L-Arabinose [cytosol] + H+ [cytosol]. L-arabinose transport via proton symport, encoded by ECPGAH_03508. MetaNetX MNXR95936.
- L-Ascorbate [extracellular space] + Phosphoenolpyruvate [cytosol] -> L-ascorbate-6-phosphate [cytosol] + Pyruvate [cytosol]. L-ascorbate transport via PEP:Pyr PTS, encoded by ECPGAH_00875 and ECPGAH_01742.
- L-Aspartate [extracellular space] + ATP [cytosol] + H2O [cytosol] -> ADP [cytosol] + L-Aspartate [cytosol] + H+ [cytosol] + Phosphate [cytosol]. L-aspartate transport via ABC system (EC 3.6.3.21), encoded by ECPGAH_04917 or ECPGAH_05591 or ECPGAH_05613 or (ECPGAH_04917 and ECPGAH_04918) or (ECPGAH_04917 and ECPGAH_05322). Rhea 29039, 29040; MetaNetX MNXR96103.
- ATP [cytosol] + Biotin [extracellular space] + H2O [cytosol] -> ADP [cytosol] + Biotin [cytosol] + H+ [cytosol] + Phosphate [cytosol]. Biotin ABC transporter, encoded by ECPGAH_00765 and ECPGAH_00766.
- ATP [cytosol] + Butanesulfonate [extracellular space] + H2O [cytosol] -> ADP [cytosol] + Butanesulfonate [cytosol] + H+ [cytosol] + Phosphate [cytosol]. Butanesulfonate transport via ABC system, encoded by ECPGAH_02904 and ECPGAH_05268. MetaNetX MNXR96350.
- Calcium [cytosol] + H+ [extracellular space] -> Calcium [extracellular space] + H+ [cytosol]. Calcium transport inout via proton antiporter, encoded by ECPGAH_03292. MetaNetX MNXR96437.
- ATP [cytosol] + Cellobiose [extracellular space] + H2O [cytosol] -> ADP [cytosol] + Cellobiose [cytosol] + H+ [cytosol] + Phosphate [cytosol]. Cellobiose transport via ATP transporter, encoded by ECPGAH_05300 or (ECPGAH_05300 and ECPGAH_05302). MetaNetX MNXR96587.
- ATP [cytosol] + Choline [extracellular space] + H2O [cytosol] -> ADP [cytosol] + Choline [cytosol] + H+ [cytosol] + Phosphate [cytosol]. Choline transport via ABC system, encoded by ECPGAH_03063. Rhea 38715, 38716; MetaNetX MNXR96691.
- ATP [cytosol] + Choline sulfate [extracellular space] + H2O [cytosol] -> ADP [cytosol] + Choline sulfate [cytosol] + H+ [cytosol] + Phosphate [cytosol]. Choline sulfate transport in via ABC system, encoded by ECPGAH_03063. MetaNetX MNXR96706.
- ATP [cytosol] + Chsterol c [extracellular space] + H2O [cytosol] -> ADP [cytosol] + Chsterol c [cytosol] + H+ [cytosol] + Phosphate [cytosol]. MNXR1163, encoded by ECPGAH_04088.
- ATP [cytosol] + L-Carnitine [extracellular space] + H2O [cytosol] -> ADP [cytosol] + L-Carnitine [cytosol] + H+ [cytosol] + Phosphate [cytosol]. L-carnitine transport via ABC system, encoded by ECPGAH_03063. Rhea 38719, 38720; MetaNetX MNXR96905.
- ATP [cytosol] + Crotonobetaine [extracellular space] + H2O [cytosol] -> ADP [cytosol] + Crotonobetaine [cytosol] + H+ [cytosol] + Phosphate [cytosol]. Crotonobetaine transport in via ABC system, encoded by ECPGAH_00955 or ECPGAH_03063. MetaNetX MNXR96938.
- ATP [cytosol] + L-Cysteine [extracellular space] + H2O [cytosol] -> ADP [cytosol] + L-Cysteine [cytosol] + H+ [cytosol] + Phosphate [cytosol]. L-cysteine transport via ABC system (EC 3.6.3.21), encoded by ECPGAH_04917 or ECPGAH_05591 or ECPGAH_05613 or (ECPGAH_04583 and ECPGAH_04585 and ECPGAH_05612). Rhea 29783, 29784; MetaNetX MNXR97025.
- Chloride [extracellular space] <-> Chloride [cytosol]. Major Facilitator(MFS) TCDB:2.A.1.14.6, encoded by ECPGAH_05732. Rhea 29823, 29824; MetaNetX MNXR96797.
- Dextrin [extracellular space] + H+ [extracellular space] -> Dextrin [cytosol] + H+ [cytosol]. Dextrin transport in via proton symport, no gene assigned. MetaNetX MNXR97260.
- Ala L asp L [extracellular space] + ATP [cytosol] + H2O [cytosol] -> ADP [cytosol] + Ala L asp L [cytosol] + H+ [cytosol] + Phosphate [cytosol]. Dipeptide transport via ABC system  ala asp, encoded by ECPGAH_04271 and ECPGAH_05742. Rhea 37263, 37264; MetaNetX MNXR97467.
- ATP [cytosol] + Gly glu L [extracellular space] + H2O [cytosol] -> ADP [cytosol] + Gly glu L [cytosol] + H+ [cytosol] + Phosphate [cytosol]. Dipeptide transport via ABC system  gly glu, encoded by ECPGAH_04271 and ECPGAH_05742. MetaNetX MNXR97468.
- ATP [cytosol] + H2O [cytosol] + Met L ala L C8H16N2O3S [extracellular space] -> ADP [cytosol] + H+ [cytosol] + Met L ala L C8H16N2O3S [cytosol] + Phosphate [cytosol]. Dipeptide transport via ABC system  met ala, encoded by ECPGAH_04271 and ECPGAH_05742. MetaNetX MNXR97470.
- ATP [cytosol] + Gly asp L [extracellular space] + H2O [cytosol] -> ADP [cytosol] + Gly asp L [cytosol] + H+ [cytosol] + Phosphate [cytosol]. Dipeptide transport via ABC system  gly asp, encoded by ECPGAH_04271 and ECPGAH_05742. MetaNetX MNXR142734.
- ATP [cytosol] + Gly pro L C7H12N2O3 [extracellular space] + H2O [cytosol] -> ADP [cytosol] + Gly pro L C7H12N2O3 [cytosol] + H+ [cytosol] + Phosphate [cytosol]. Dipeptide transport via ABC system  gly pro L, encoded by ECPGAH_04271 and ECPGAH_05742. MetaNetX MNXR97472.
- ATP [cytosol] + Cys Gly [extracellular space] + H2O [cytosol] -> ADP [cytosol] + Cys Gly [cytosol] + H+ [cytosol] + Phosphate [cytosol]. Dipeptide transport via ABC system  cgly, encoded by ECPGAH_04271 and ECPGAH_05742. MetaNetX MNXR96656.
- Ala L glu L [extracellular space] + ATP [cytosol] + H2O [cytosol] -> ADP [cytosol] + Ala L glu L [cytosol] + H+ [cytosol] + Phosphate [cytosol]. Dipeptide transport via ABC system  ala glu, encoded by ECPGAH_04271 and ECPGAH_05742. MetaNetX MNXR97474.
- ATP [cytosol] + Gly asn L [extracellular space] + H2O [cytosol] -> ADP [cytosol] + Gly asn L [cytosol] + H+ [cytosol] + Phosphate [cytosol]. Dipeptide transport via ABC system  gly asn, encoded by ECPGAH_04271 and ECPGAH_05742. MetaNetX MNXR97479.
- ATP [cytosol] + Ethanesulfonate [extracellular space] + H2O [cytosol] -> ADP [cytosol] + Ethanesulfonate [cytosol] + H+ [cytosol] + Phosphate [cytosol]. Ethanesulfonate transport via ABC system, encoded by ECPGAH_02904 and ECPGAH_05268. MetaNetX MNXR97977.
- ATP [cytosol] + Fe2+ [extracellular space] + H2O [cytosol] -> ADP [cytosol] + Fe2+ [cytosol] + H+ [cytosol] + Phosphate [cytosol]. Iron (II) transport via ABC system, encoded by ECPGAH_01776 or ECPGAH_01824. MetaNetX MNXR99504.
- ATP [cytosol] + Iron (Fe3+) [extracellular space] + H2O [cytosol] -> ADP [cytosol] + Iron (Fe3+) [cytosol] + H+ [cytosol] + Phosphate [cytosol]. Iron (III) transport via ABC system (EC 3.6.3.30), encoded by ECPGAH_00604 or ECPGAH_03605 or ECPGAH_04755. Rhea 12332, 12333; MetaNetX MNXR99525.
- ATP [cytosol] + 2 Citrate [extracellular space] + Iron (Fe3+) [extracellular space] + H2O [cytosol] -> ADP [cytosol] + 2 Citrate [cytosol] + Iron (Fe3+) [cytosol] + H+ [cytosol] + Phosphate [cytosol]. Iron  III  dicitrate transport via ABC system, encoded by ECPGAH_04532 or ECPGAH_04723 or ECPGAH_04724 or (ECPGAH_04723 and ECPGAH_04724). MetaNetX MNXR99538.
- Formate [extracellular space] + H+ [extracellular space] -> Formate [cytosol] + H+ [cytosol]. Formate transport in via proton symport, encoded by ECPGAH_02425. MetaNetX MNXR99621.
- D-Fructose [extracellular space] + Phosphoenolpyruvate [cytosol] -> D-Fructose 1-phosphate [cytosol] + Pyruvate [cytosol]. D-fructose transport via PEP:Pyr PTS, encoded by ECPGAH_00875 or ECPGAH_01741 or (ECPGAH_00875 and ECPGAH_01251) or (ECPGAH_00875 and ECPGAH_01742) or (ECPGAH_00875 and ECPGAH_01251 and ECPGAH_01742). MetaNetX MNXR99661.
- D-Galactonate [extracellular space] + H+ [extracellular space] -> D-Galactonate [cytosol] + H+ [cytosol]. D-galactonate transport via proton symport, reversible, no gene assigned. Rhea 29835, 29836; MetaNetX MNXR99960.
- ATP [cytosol] + Galactomannan(n=4 repeat units mannose, alpha-1,4 man) [extracellular space] + H2O [cytosol] -> ADP [cytosol] + Galactomannan(n=4 repeat units mannose, alpha-1,4 man) [cytosol] + H+ [cytosol] + Phosphate [cytosol]. Galactomannan transport via ABC system, encoded by ECPGAH_04467 and ECPGAH_05300 and ECPGAH_05742. MetaNetX MNXR99989.
- ATP [cytosol] + Galactomannan(n=6 repeat units mannose, alpha-1,4 man) [extracellular space] + H2O [cytosol] -> ADP [cytosol] + Galactomannan(n=6 repeat units mannose, alpha-1,4 man) [cytosol] + H+ [cytosol] + Phosphate [cytosol]. Galactomannan transport via ABC system, encoded by ECPGAH_04467 and ECPGAH_05300 and ECPGAH_05742. MetaNetX MNXR99994.
- Galactitol [extracellular space] + Phosphoenolpyruvate [cytosol] -> Galactitol 1-phosphate [cytosol] + Pyruvate [cytosol]. Galactitol transport via PEP:Pyr PTS, encoded by ECPGAH_00875 or (ECPGAH_00875 and ECPGAH_01742). MetaNetX MNXR100018.
- ATP [cytosol] + D-Galactose [extracellular space] + H2O [cytosol] -> ADP [cytosol] + D-Galactose [cytosol] + H+ [cytosol] + Phosphate [cytosol]. D-galactose transport via ABC system (EC 3.6.3.17), encoded by ECPGAH_05700 or ECPGAH_05726. MetaNetX MNXR100023.
- D-Glucosamine [extracellular space] + Phosphoenolpyruvate [cytosol] -> D-Glucosamine 6-phosphate [cytosol] + Pyruvate [cytosol]. D-glucosamine transport via PEP:Pyr PTS, encoded by ECPGAH_00875 and ECPGAH_01742. MetaNetX MNXR100034.
- ATP [cytosol] + Glucomannan (n=4 repeat units, glc beta-1,4 man) [extracellular space] + H2O [cytosol] -> ADP [cytosol] + Glucomannan (n=4 repeat units, glc beta-1,4 man) [cytosol] + H+ [cytosol] + Phosphate [cytosol]. Glucomannan transport via ABC system, encoded by ECPGAH_04467 and ECPGAH_05300 and ECPGAH_05742. MetaNetX MNXR100182.
- ATP [cytosol] + Glucomannan (n=6 repeat units, glc beta-1,4 man) [extracellular space] + H2O [cytosol] -> ADP [cytosol] + Glucomannan (n=6 repeat units, glc beta-1,4 man) [cytosol] + H+ [cytosol] + Phosphate [cytosol]. Glucomannan transport via ABC system, encoded by ECPGAH_04467 and ECPGAH_05300 and ECPGAH_05742. MetaNetX MNXR100187.
- ATP [cytosol] + D-Glucose [extracellular space] + H2O [cytosol] -> ADP [cytosol] + D-Glucose [cytosol] + H+ [cytosol] + Phosphate [cytosol]. D-glucose transport via ABC system (EC 3.6.3.17), encoded by ECPGAH_05726 or (ECPGAH_02883 and ECPGAH_03493 and ECPGAH_05465) or (ECPGAH_03490 and ECPGAH_04095 and ECPGAH_04096) or (ECPGAH_02307 and ECPGAH_04453 and ECPGAH_04458 and ECPGAH_05886). MetaNetX MNXR100236.
- D-Glucose [extracellular space] + Phosphoenolpyruvate [cytosol] -> D-Glucose 6-phosphate [cytosol] + Pyruvate [cytosol]. D-glucose transport via PEP:Pyr PTS, encoded by ECPGAH_00875 or (ECPGAH_00875 and ECPGAH_01742). MetaNetX MNXR100237.
- ATP [cytosol] + L-Glutamine [extracellular space] + H2O [cytosol] -> ADP [cytosol] + L-Glutamine [cytosol] + H+ [cytosol] + Phosphate [cytosol]. L-glutamine transport via ABC system (EC 3.6.3.21), encoded by ECPGAH_01534 or ECPGAH_02229 or ECPGAH_04917 or ECPGAH_05556 or ECPGAH_05591 or ECPGAH_05613 or (ECPGAH_02051 and ECPGAH_05613) or (ECPGAH_04583 and ECPGAH_04584 and ECPGAH_05613) or (ECPGAH_04619 and ECPGAH_04916 and ECPGAH_05558 and ECPGAH_05594). Rhea 29895, 29896; MetaNetX MNXR100258.
- ATP [cytosol] + L-Glutamate [extracellular space] + H2O [cytosol] -> ADP [cytosol] + L-Glutamate [cytosol] + H+ [cytosol] + Phosphate [cytosol]. L-glutamate transport via ABC system (EC 3.6.3.21), encoded by ECPGAH_04917 or ECPGAH_05591 or ECPGAH_05613 or (ECPGAH_04917 and ECPGAH_04918) or (ECPGAH_04917 and ECPGAH_05322). Rhea 29035, 29036; MetaNetX MNXR100299.
- ATP [cytosol] + Glycine betaine [extracellular space] + H2O [cytosol] -> ADP [cytosol] + Glycine betaine [cytosol] + H+ [cytosol] + Phosphate [cytosol]. Glycine betaine transport via ABC system, encoded by ECPGAH_00955 or ECPGAH_03063 or (ECPGAH_04550 and ECPGAH_04551). Rhea 32783, 32784; MetaNetX MNXR100314.
- ATP [cytosol] + Glycerol 3-phosphate [extracellular space] + H2O [cytosol] -> ADP [cytosol] + Glycerol 3-phosphate [cytosol] + H+ [cytosol] + Phosphate [cytosol]. Sn-Glycerol 3-phosphate transport via ABC system (EC 3.6.3.20), encoded by (ECPGAH_00749 and ECPGAH_04096 and ECPGAH_04097) or (ECPGAH_02884 and ECPGAH_03507 and ECPGAH_04453 and ECPGAH_05245). Rhea 21668, 21669; MetaNetX MNXR100320.
- ATP [cytosol] + Glycine [periplasm] + H2O [cytosol] -> ADP [cytosol] + Glycine [cytosol] + H+ [cytosol] + Phosphate [cytosol]. Glycine transport via ABC system, encoded by ECPGAH_02554 or (ECPGAH_04242 and ECPGAH_04243 and ECPGAH_04244 and ECPGAH_04245). MetaNetX MNXR100367.
- ATP [cytosol] + Reduced glutathione [extracellular space] + H2O [cytosol] -> ADP [cytosol] + Reduced glutathione [cytosol] + H+ [cytosol] + Phosphate [cytosol]. Glutathione transport, encoded by (ECPGAH_01951 and ECPGAH_05940) or (ECPGAH_04585 and ECPGAH_05612) or (ECPGAH_04917 and ECPGAH_05612) or (ECPGAH_05357 and ECPGAH_05777) or (ECPGAH_01951 and ECPGAH_02603 and ECPGAH_05940) or (ECPGAH_01951 and ECPGAH_05356 and ECPGAH_05940) or (ECPGAH_01951 and ECPGAH_02603 and ECPGAH_05356 and ECPGAH_05940).
- Hydrogen sulfide [cytosol] <-> Hydrogen sulfide [extracellular space]. H2s transport (diffusion), spontaneous (no gene). MetaNetX MNXR100494.
- ATP [cytosol] + H2O [cytosol] + Protoheme [extracellular space] -> ADP [cytosol] + H+ [cytosol] + Protoheme [cytosol] + Phosphate [cytosol]. Heme transport via ABC system (EC 3.6.3.41), encoded by ECPGAH_02077. Rhea 19261, 19262; MetaNetX MNXR100597.
- ATP [cytosol] + H2O [cytosol] + Hexanesulfonate [extracellular space] -> ADP [cytosol] + H+ [cytosol] + Hexanesulfonate [cytosol] + Phosphate [cytosol]. Hexanesulfonate transport via ABC system, encoded by ECPGAH_02904 and ECPGAH_05268. MetaNetX MNXR100620.
- ATP [cytosol] + H2O [cytosol] + L-Histidine [extracellular space] -> ADP [cytosol] + H+ [cytosol] + L-Histidine [cytosol] + Phosphate [cytosol]. L-histidine transport via ABC system (EC 3.6.3.21), encoded by ECPGAH_04917 or ECPGAH_05475 or ECPGAH_05484 or ECPGAH_05485 or ECPGAH_05591 or ECPGAH_05613. Rhea 29891, 29892; MetaNetX MNXR100644.
- ATP [cytosol] + H2O [cytosol] + L-Isoleucine [extracellular space] -> ADP [cytosol] + H+ [cytosol] + L-Isoleucine [cytosol] + Phosphate [cytosol]. L-isoleucine transport via ABC system, encoded by ECPGAH_04917 or ECPGAH_05591 or ECPGAH_05613 or (ECPGAH_03025 and ECPGAH_04718 and ECPGAH_04721). Rhea 29819, 29820; MetaNetX MNXR100821.
- ATP [cytosol] + H2O [cytosol] + Myo-Inositol [extracellular space] -> ADP [cytosol] + H+ [cytosol] + Myo-Inositol [cytosol] + Phosphate [cytosol]. Inositol transport in via ABC transport, encoded by ECPGAH_02881 and ECPGAH_04626 and ECPGAH_04627 and ECPGAH_04628. MetaNetX MNXR100846.
- ATP [cytosol] + H2O [cytosol] + Isethionate [extracellular space] -> ADP [cytosol] + H+ [cytosol] + Isethionate [cytosol] + Phosphate [cytosol]. Isethionate transport via ABC system, encoded by ECPGAH_02904 and ECPGAH_05268. MetaNetX MNXR100880.
- ATP [cytosol] + H2O [cytosol] + Potassium [extracellular space] -> ADP [cytosol] + H+ [cytosol] + Potassium [cytosol] + Phosphate [cytosol]. Potassium ABC transporter (EC 3.6.3.10, 3.6.3.12), encoded by ECPGAH_00985 and ECPGAH_00986 and ECPGAH_00988. Rhea 16777, 16778; MetaNetX MNXR100657.
- ATP [cytosol] + H2O [cytosol] + Lactose [extracellular space] -> ADP [cytosol] + H+ [cytosol] + Lactose [cytosol] + Phosphate [cytosol]. Lactose transport via ABC system (import), encoded by (ECPGAH_03490 and ECPGAH_04095 and ECPGAH_04096) or (ECPGAH_04556 and ECPGAH_04558 and ECPGAH_05890) or (ECPGAH_05749 and ECPGAH_05750 and ECPGAH_05751 and ECPGAH_05752 and ECPGAH_05753). MetaNetX MNXR101024.
- L-Cysteate [extracellular space] + ATP [cytosol] + H2O [cytosol] -> L-Cysteate [cytosol] + ADP [cytosol] + H+ [cytosol] + Phosphate [cytosol]. Cysteate transport via ABC system, encoded by ECPGAH_02904 and ECPGAH_05268. MetaNetX MNXR101033.
- ATP [cytosol] + H2O [cytosol] + L-Leucine [extracellular space] -> ADP [cytosol] + H+ [cytosol] + L-Leucine [cytosol] + Phosphate [cytosol]. L-leucine transport via ABC system, encoded by ECPGAH_04917 or ECPGAH_05591 or ECPGAH_05613 or (ECPGAH_03025 and ECPGAH_04718 and ECPGAH_04721). Rhea 29807, 29808; MetaNetX MNXR101054.
- L-Leucine [periplasm] + Sodium [periplasm] <-> L-Leucine [cytosol] + Sodium [cytosol]. L-leucine transport in via sodium symport, no gene assigned. Rhea 29263, 29264; MetaNetX MNXR101056.
- H+ [extracellular space] + L-Lysine [cytosol] -> H+ [cytosol] + L-Lysine [extracellular space]. L lysine transport out via proton antiport reversible, encoded by ECPGAH_00353 or ECPGAH_02668. MetaNetX MNXR101267.
- ATP [cytosol] + H2O [cytosol] + Maltoheptaose [extracellular space] -> ADP [cytosol] + H+ [cytosol] + Maltoheptaose [cytosol] + Phosphate [cytosol]. MALTHPabc, encoded by ECPGAH_02883 and ECPGAH_03493 and ECPGAH_05465. MetaNetX MNXR101352.
- ATP [cytosol] + H2O [cytosol] + Maltohexaose [extracellular space] -> ADP [cytosol] + H+ [cytosol] + Maltohexaose [cytosol] + Phosphate [cytosol]. Maltohexaose transport via ABC system, encoded by ECPGAH_02882 and ECPGAH_04456. MetaNetX MNXR101353.
- ATP [cytosol] + H2O [cytosol] + Maltotriose [extracellular space] -> ADP [cytosol] + H+ [cytosol] + Maltotriose [cytosol] + Phosphate [cytosol]. Maltotriose transport via ABC system (EC 3.6.3), encoded by ECPGAH_05726 or (ECPGAH_02882 and ECPGAH_04456). MetaNetX MNXR101358.
- ATP [cytosol] + H2O [cytosol] + Maltose [extracellular space] -> ADP [cytosol] + H+ [cytosol] + Maltose [cytosol] + Phosphate [cytosol]. Maltose transport via ABC system (EC 3.6.3.19), encoded by ECPGAH_02882 or ECPGAH_04456 or ECPGAH_05726 or (ECPGAH_02445 and ECPGAH_03443) or (ECPGAH_02882 and ECPGAH_05726) or (ECPGAH_02883 and ECPGAH_03493 and ECPGAH_05465) or (ECPGAH_03490 and ECPGAH_04095 and ECPGAH_04096) or (ECPGAH_02307 and ECPGAH_04453 and ECPGAH_04458 and ECPGAH_05886). Rhea 22132, 22133; MetaNetX MNXR101362.
- Maltose [extracellular space] + Phosphoenolpyruvate [cytosol] -> Maltose 6'-phosphate [cytosol] + Pyruvate [cytosol]. Maltose transport via PEP:Pyr PTS, encoded by ECPGAH_00875 and ECPGAH_01742. MetaNetX MNXR101363.
- ATP [cytosol] + H2O [cytosol] + Mannobiose (beta-1,4) [extracellular space] -> ADP [cytosol] + H+ [cytosol] + Mannobiose (beta-1,4) [cytosol] + Phosphate [cytosol]. Mannobiose transport via ABC transporter, encoded by ECPGAH_05300 and ECPGAH_05302. MetaNetX MNXR101393.
- ATP [cytosol] + H2O [cytosol] + Mannotriose (beta-1,4) [extracellular space] -> ADP [cytosol] + H+ [cytosol] + Mannotriose (beta-1,4) [cytosol] + Phosphate [cytosol]. Mannotriose transport via ABC transporter, encoded by ECPGAH_05300 and ECPGAH_05302. MetaNetX MNXR101398.
- ATP [cytosol] + H2O [cytosol] + Mannotetraose [extracellular space] -> ADP [cytosol] + H+ [cytosol] + Mannotetraose [cytosol] + Phosphate [cytosol]. Mannotetraose transport via ABC transporter, encoded by ECPGAH_05300 and ECPGAH_05302. MetaNetX MNXR101399.
- D-Mannose [extracellular space] + Phosphoenolpyruvate [cytosol] -> D-Mannose 6-phosphate [cytosol] + Pyruvate [cytosol]. D-mannose transport via PEP:Pyr PTS, encoded by ECPGAH_00875 or ECPGAH_01251 or ECPGAH_01741 or (ECPGAH_00875 and ECPGAH_01742). MetaNetX MNXR101401.
- ATP [cytosol] + H2O [cytosol] + Melibiose [extracellular space] -> ADP [cytosol] + H+ [cytosol] + Melibiose [cytosol] + Phosphate [cytosol]. Melibiose transport via ABC system (import), encoded by ECPGAH_05726. MetaNetX MNXR138586.
- ATP [cytosol] + H2O [cytosol] + D-Methionine [extracellular space] -> ADP [cytosol] + H+ [cytosol] + D-Methionine [cytosol] + Phosphate [cytosol]. D-methionine transport via ABC system, encoded by ECPGAH_02651 or ECPGAH_04585 or (ECPGAH_02229 and ECPGAH_02653) or (ECPGAH_02651 and ECPGAH_02652). Rhea 29767, 29768; MetaNetX MNXR101472.
- ATP [cytosol] + H2O [cytosol] + L methionine R oxide [extracellular space] -> ADP [cytosol] + H+ [cytosol] + L methionine R oxide [cytosol] + Phosphate [cytosol]. L methionine R oxide transport via ABC system, encoded by ECPGAH_02651 or ECPGAH_04585. MetaNetX MNXR101487.
- ATP [cytosol] + H2O [cytosol] + L Methionine S oxide [extracellular space] -> ADP [cytosol] + H+ [cytosol] + L Methionine S oxide [cytosol] + Phosphate [cytosol]. L methionine S oxide transport via ABC system, encoded by ECPGAH_02651 or ECPGAH_04585. MetaNetX MNXR101482.
- ATP [cytosol] + H2O [cytosol] + L-Methionine [extracellular space] -> ADP [cytosol] + H+ [cytosol] + L-Methionine [cytosol] + Phosphate [cytosol]. L-methionine transport via ABC system, encoded by ECPGAH_02651 or ECPGAH_02652 or ECPGAH_04585 or ECPGAH_04917 or ECPGAH_05591 or ECPGAH_05613 or (ECPGAH_02651 and ECPGAH_02652). Rhea 29779, 29780; MetaNetX MNXR101489.
- Magnesium [cytosol] <-> Magnesium [extracellular space]. Magnesium transport in/out via permease (no H+), encoded by ECPGAH_00788 or ECPGAH_03602 or ECPGAH_03862 or ECPGAH_04382. Rhea 29827, 29828; MetaNetX MNXR101507.
- D-Mannitol [extracellular space] + Phosphoenolpyruvate [cytosol] -> D-Mannitol 1-phosphate [cytosol] + Pyruvate [cytosol]. Mannitol transport via PEP:Pyr PTS, encoded by ECPGAH_00875 or (ECPGAH_00875 and ECPGAH_01742). MetaNetX MNXR101677.
- ATP [cytosol] + H2O [cytosol] + Manganese [extracellular space] -> ADP [cytosol] + H+ [cytosol] + Manganese [cytosol] + Phosphate [cytosol]. Manganese transport via ABC system (EC 3.6.3.35), encoded by ECPGAH_00709 or ECPGAH_03991 or (ECPGAH_00708 and ECPGAH_00709) or (ECPGAH_00708 and ECPGAH_00710). Rhea 17365, 17366; MetaNetX MNXR101680.
- H+ [extracellular space] + Manganese [extracellular space] -> H+ [cytosol] + Manganese [cytosol]. Manganese transport in via proton symport, encoded by ECPGAH_00823. Rhea 29007, 29008; MetaNetX MNXR101681.
- ATP [cytosol] + H2O [cytosol] + Molybdate [extracellular space] -> ADP [cytosol] + H+ [cytosol] + Molybdate [cytosol] + Phosphate [cytosol]. Molybdate transport via ABC system (EC 3.6.3.29), encoded by ECPGAH_04631. Rhea 22020, 22021; MetaNetX MNXR101689.
- ATP [cytosol] + H2O [cytosol] + Methanesulfonate [extracellular space] -> ADP [cytosol] + H+ [cytosol] + Methanesulfonate [cytosol] + Phosphate [cytosol]. Methanesulfonate transport via ABC system, encoded by ECPGAH_02904 and ECPGAH_05268. MetaNetX MNXR101741.
- 2 H+ [extracellular space] + Sodium [cytosol] -> 2 H+ [cytosol] + Sodium [extracellular space]. Sodium proton antiporter (H:NA is 2), encoded by ECPGAH_00538. Rhea 29251, 29252; MetaNetX MNXR101915.
- H+ [periplasm] + Ammonium [periplasm] -> H+ [cytosol] + Ammonium [cytosol]. Ammonia ireversible transport (periplasm), encoded by ECPGAH_04386. MetaNetX MNXR101953.
- ATP [cytosol] + H2O [cytosol] + Nickel [extracellular space] -> ADP [cytosol] + H+ [cytosol] + Nickel [cytosol] + Phosphate [cytosol]. Nickel transport via ABC system (EC 3.6.3.24), encoded by ECPGAH_01951 or ECPGAH_02651 or (ECPGAH_03554 and ECPGAH_05424 and ECPGAH_05943). Rhea 15557, 15558; MetaNetX MNXR101959.
- H+ [extracellular space] + Nitrate [extracellular space] -> H+ [cytosol] + Nitrate [cytosol]. Nitrate transport in via proton symport, encoded by ECPGAH_03314. MetaNetX MNXR101993.
- ATP [cytosol] + H2O [cytosol] + Phosphate [extracellular space] -> ADP [cytosol] + H+ [cytosol] + 2 Phosphate [cytosol]. Phosphate transport via ABC system (EC 3.6.3.27), encoded by ECPGAH_01145 or (ECPGAH_01145 and ECPGAH_01146 and ECPGAH_01147 and ECPGAH_01148). Rhea 24440, 24441; MetaNetX MNXR102870.
- ATP [cytosol] + H2O [cytosol] + Proline-histidine-glutamine tripeptide [extracellular space] -> ADP [cytosol] + H+ [cytosol] + Phosphate [cytosol] + Proline-histidine-glutamine tripeptide [cytosol]. Tripeptide Opp3 transport, encoded by ECPGAH_04853 and ECPGAH_04854.
- ATP [cytosol] + H2O [cytosol] + L-Proline [extracellular space] -> ADP [cytosol] + H+ [cytosol] + Phosphate [cytosol] + L-Proline [cytosol]. L-proline transport via ABC system, encoded by ECPGAH_00955 or ECPGAH_04917 or ECPGAH_05591 or ECPGAH_05613 or (ECPGAH_04550 and ECPGAH_04551). Rhea 29815, 29816; MetaNetX MNXR103210.
- ATP [cytosol] + H2O [cytosol] + Putrescine [extracellular space] -> ADP [cytosol] + H+ [cytosol] + Phosphate [cytosol] + Putrescine [cytosol]. Putrescine transport via ABC system (EC 3.6.3.31), encoded by ECPGAH_01025 or ECPGAH_02578 or ECPGAH_03605 or ECPGAH_04575 or ECPGAH_05194 or (ECPGAH_01679 and ECPGAH_04792) or (ECPGAH_04575 and ECPGAH_05256 and ECPGAH_05258) or (ECPGAH_05194 and ECPGAH_05258 and ECPGAH_05390) or (ECPGAH_01679 and ECPGAH_03605 and ECPGAH_05195 and ECPGAH_05390). Rhea 29995, 29996; MetaNetX MNXR103338.
- H+ [extracellular space] + Riboflavin C17H20N4O6 [extracellular space] -> H+ [cytosol] + Riboflavin C17H20N4O6 [cytosol]. Riboflavin transport in via proton symport, encoded by ECPGAH_00765. MetaNetX MNXR104030.
- ATP [cytosol] + H2O [cytosol] + L-Rhamnose [extracellular space] -> ADP [cytosol] + H+ [cytosol] + Phosphate [cytosol] + L-Rhamnose [cytosol]. L-rhamnose transport (ATP-dependent), encoded by ECPGAH_04941 and ECPGAH_04943 and ECPGAH_05533 and ECPGAH_05742 and ECPGAH_05743. MetaNetX MNXR104040.
- ATP [cytosol] + H2O [cytosol] + Serine-glutamine-glycine tripeptide [extracellular space] -> ADP [cytosol] + H+ [cytosol] + Phosphate [cytosol] + Serine-glutamine-glycine tripeptide [cytosol]. Tripeptide transport, encoded by ECPGAH_04853 and ECPGAH_04854.
- ATP [cytosol] + H2O [cytosol] + L-Serine [periplasm] -> ADP [cytosol] + H+ [cytosol] + Phosphate [cytosol] + L-Serine [cytosol]. L-serine transport via ABC system (periplasm), encoded by ECPGAH_02554. MetaNetX MNXR104351.
- H+ [extracellular space] + Shikimate [extracellular space] -> H+ [cytosol] + Shikimate [cytosol]. SKMt2, encoded by ECPGAH_04931. Rhea 28971, 28972; MetaNetX MNXR104393.
- H+ [extracellular space] + Sulfate [extracellular space] -> H+ [cytosol] + Sulfate [cytosol]. Sulfate transport in via proton symport, encoded by ECPGAH_04415. Rhea 28574, 28575; MetaNetX MNXR104466.
- ATP [cytosol] + H2O [cytosol] + Spermidine [extracellular space] -> ADP [cytosol] + H+ [cytosol] + Phosphate [cytosol] + Spermidine [cytosol]. Spermidine transport via ABC system (EC 3.6.3.31), encoded by ECPGAH_02578 or ECPGAH_04575 or (ECPGAH_01679 and ECPGAH_04792) or (ECPGAH_05194 and ECPGAH_05258 and ECPGAH_05390) or (ECPGAH_01679 and ECPGAH_03605 and ECPGAH_05195 and ECPGAH_05390). Rhea 29999, 30000; MetaNetX MNXR104494.
- Staphyloferrin A [cytosol] -> Staphyloferrin A [extracellular space]. STFRNAt, encoded by ECPGAH_05216.
- ATP [cytosol] + H2O [cytosol] + Sucrose [periplasm] -> ADP [cytosol] + H+ [cytosol] + Phosphate [cytosol] + Sucrose [cytosol]. Sucrose ABC transporter (periplasm), encoded by ECPGAH_01042 and ECPGAH_01043 and ECPGAH_01044 and ECPGAH_04456. MetaNetX MNXR104639.
- Phosphoenolpyruvate [cytosol] + Sucrose [extracellular space] -> Pyruvate [cytosol] + Sucrose 6-phosphate [cytosol]. Sucrose transport via PEP:Pyr PTS, encoded by ECPGAH_00875 or (ECPGAH_00875 and ECPGAH_01742). MetaNetX MNXR104643.
- ATP [cytosol] + H2O [cytosol] + Sulfoacetate [extracellular space] -> ADP [cytosol] + H+ [cytosol] + Phosphate [cytosol] + Sulfoacetate [cytosol]. Sulfoacetate transport via ABC system, encoded by ECPGAH_02904 and ECPGAH_05268. MetaNetX MNXR104645.
- ATP [cytosol] + H2O [cytosol] + Sulfate [extracellular space] -> ADP [cytosol] + H+ [cytosol] + Phosphate [cytosol] + Sulfate [cytosol]. Sulfate transport via ABC system (EC 3.6.3.25), encoded by ECPGAH_00655 or ECPGAH_04495 or (ECPGAH_02578 and ECPGAH_03606) or (ECPGAH_00655 and ECPGAH_00656 and ECPGAH_00657). Rhea 10192, 10193; MetaNetX MNXR104655.
- Succinate [cytosol] + L-tartrate [extracellular space] <-> Succinate [extracellular space] + L-tartrate [cytosol]. Tartrate/succinate antiporter, no gene assigned. Rhea 29259, 29260; MetaNetX MNXR104723.
- ATP [cytosol] + H2O [cytosol] + Taurine [extracellular space] -> ADP [cytosol] + H+ [cytosol] + Phosphate [cytosol] + Taurine [cytosol]. Taurine transport via ABC system (EC 3.6.3.36), encoded by ECPGAH_02905 or ECPGAH_03626 or ECPGAH_05418 or ECPGAH_05521 or (ECPGAH_02904 and ECPGAH_05268) or (ECPGAH_04522 and ECPGAH_04523) or (ECPGAH_04523 and ECPGAH_05520). Rhea 14613, 14614; MetaNetX MNXR104732.
- ATP [cytosol] + H2O [cytosol] + Trehalose [extracellular space] -> ADP [cytosol] + H+ [cytosol] + Phosphate [cytosol] + Trehalose [cytosol]. Trehalose  transport via ABC system, encoded by ECPGAH_05726 or (ECPGAH_02883 and ECPGAH_03493 and ECPGAH_05465). MetaNetX MNXR104930.
- Phosphoenolpyruvate [cytosol] + Trehalose [extracellular space] -> Pyruvate [cytosol] + Alpha,alpha'-Trehalose 6-phosphate [cytosol]. Trehalose transport via PEP:Pyr PTS (EC 2.7.1.69), encoded by ECPGAH_00875 or (ECPGAH_00875 and ECPGAH_01742). MetaNetX MNXR104931.
- ATP [cytosol] + H2O [cytosol] + Thiosulfate [extracellular space] -> ADP [cytosol] + H+ [cytosol] + Phosphate [cytosol] + Thiosulfate [cytosol]. Thiosulfate transport via ABC system (EC 3.6.3.25), encoded by ECPGAH_02578 and ECPGAH_03606. Rhea 29871, 29872; MetaNetX MNXR104964.
- H+ [extracellular space] + Tetracycline [cytosol] -> H+ [cytosol] + Tetracycline [extracellular space]. Tetracyline/H+ Antiport, encoded by ECPGAH_00300.
- ATP [cytosol] + H2O [cytosol] + L-Valine [extracellular space] -> ADP [cytosol] + H+ [cytosol] + Phosphate [cytosol] + L-Valine [cytosol]. L-valine transport via ABC system, encoded by ECPGAH_04917 or ECPGAH_05591 or ECPGAH_05613 or (ECPGAH_03025 and ECPGAH_04718 and ECPGAH_04721). Rhea 29803, 29804; MetaNetX MNXR105187.
- ATP [cytosol] + H2O [cytosol] + Xylotriose [extracellular space] -> ADP [cytosol] + H+ [cytosol] + Phosphate [cytosol] + Xylotriose [cytosol]. Xylotriose ABC transport, encoded by ECPGAH_05749 and ECPGAH_05750 and ECPGAH_05752 and ECPGAH_05753. MetaNetX MNXR105250.
- ATP [cytosol] + H2O [cytosol] + Xylobiose [extracellular space] -> ADP [cytosol] + H+ [cytosol] + Phosphate [cytosol] + Xylobiose [cytosol]. Xylobiose ABC transport, encoded by ECPGAH_05749 and ECPGAH_05750 and ECPGAH_05752 and ECPGAH_05753. MetaNetX MNXR105252.
- ATP [cytosol] + H2O [cytosol] + D-Xylose [extracellular space] -> ADP [cytosol] + H+ [cytosol] + Phosphate [cytosol] + D-Xylose [cytosol]. D-xylose transport via ABC system, encoded by (ECPGAH_02340 and ECPGAH_04871 and ECPGAH_05084) or (ECPGAH_05749 and ECPGAH_05750 and ECPGAH_05752 and ECPGAH_05753) or (ECPGAH_04941 and ECPGAH_05284 and ECPGAH_05533 and ECPGAH_05619 and ECPGAH_05873). Rhea 29899, 29900; MetaNetX MNXR105268.
- H+ [extracellular space] + D-Xylose [extracellular space] -> H+ [cytosol] + D-Xylose [cytosol]. D-xylose transport in via proton symport, encoded by ECPGAH_03508. Rhea 28959, 28960; MetaNetX MNXR105271.
- ATP [cytosol] + H2O [cytosol] + Zinc [extracellular space] -> ADP [cytosol] + H+ [cytosol] + Phosphate [cytosol] + Zinc [cytosol]. Zinc transport via ABC system (EC 3.6.3.5), encoded by ECPGAH_00604 or ECPGAH_04755. Rhea 29795, 29796; MetaNetX MNXR105281.
- Folate [extracellular space] -> Folate [cytosol]. Facilitated diffusion, encoded by ECPGAH_00765. MetaNetX MNXR105408.
- R Acetoin [extracellular space] + ATP [cytosol] + H2O [cytosol] -> R Acetoin [cytosol] + ADP [cytosol] + H+ [cytosol] + Phosphate [cytosol]. Acetoin transport via ABC system, encoded by ECPGAH_02085 or ECPGAH_04023. MetaNetX MNXR95424.
- R Acetoin [cytosol] + ATP [cytosol] + H2O [cytosol] -> R Acetoin [extracellular space] + ADP [cytosol] + H+ [cytosol] + Phosphate [cytosol]. Acetoin efflux  via ABC system, encoded by ECPGAH_02085. MetaNetX MNXR95425.
- Co2+ [cytosol] <-> Co2+ [extracellular space]. Cobalt (Co+2) transport via diffusion (extracellular to cytoplasm), encoded by ECPGAH_00788. Rhea 28578, 28579; MetaNetX MNXR96821.
- ATP [cytosol] + Co2+ [extracellular space] + H2O [cytosol] -> ADP [cytosol] + Co2+ [cytosol] + H+ [cytosol] + Phosphate [cytosol]. Cobalt transport via ABC system, encoded by ECPGAH_00764 or ECPGAH_03626 or ECPGAH_04755. Rhea 32779, 32780; MetaNetX MNXR96862.
- ATP [cytosol] + Copper [extracellular space] + H2O [cytosol] -> ADP [cytosol] + Copper [cytosol] + H+ [cytosol] + Phosphate [cytosol]. Copper transport via ABC system (EC 3.6.3.4), encoded by ECPGAH_01669. Rhea 10376, 10377; MetaNetX MNXR96952.
- ATP [cytosol] + Copper [cytosol] + H2O [cytosol] -> ADP [cytosol] + Copper [extracellular space] + H+ [cytosol] + Phosphate [cytosol]. Copper export via ATPase (EC 3.6.3.4), encoded by ECPGAH_00493 or ECPGAH_01669 or ECPGAH_02272. Rhea 10376, 10377; MetaNetX MNXR96950.
- H+ [extracellular space] + Nitrite [extracellular space] -> H+ [cytosol] + Nitrite [cytosol]. Nitrite transport in via proton symport, reversible, encoded by ECPGAH_03314. MetaNetX MNXR101984.
- H+ [extracellular space] + Nitrite [cytosol] -> H+ [cytosol] + Nitrite [extracellular space]. Nitrite transport out via proton antiport, encoded by ECPGAH_03764. Rhea 28979, 28980; MetaNetX MNXR101985.
- Nitrite [cytosol] + Nitrate [extracellular space] -> Nitrite [extracellular space] + Nitrate [cytosol]. Nitrate transport in via nitrite antiport, encoded by ECPGAH_03314. Rhea 28743, 28744; MetaNetX MNXR101995.
- ATP [cytosol] + H2O [cytosol] + D-Ribose [extracellular space] -> ADP [cytosol] + H+ [cytosol] + Phosphate [cytosol] + D-Ribose [cytosol]. D-ribose transport via ABC system (EC 3.6.3.17), encoded by (ECPGAH_02643 and ECPGAH_05085) or (ECPGAH_02644 and ECPGAH_05086) or (ECPGAH_02341 and ECPGAH_03450 and ECPGAH_05702) or (ECPGAH_02883 and ECPGAH_03493 and ECPGAH_05465) or (ECPGAH_03450 and ECPGAH_04871 and ECPGAH_05402) or (ECPGAH_03490 and ECPGAH_04095 and ECPGAH_04096) or (ECPGAH_04871 and ECPGAH_04872 and ECPGAH_05700) or (ECPGAH_04872 and ECPGAH_05084 and ECPGAH_05086) or (ECPGAH_02307 and ECPGAH_04453 and ECPGAH_04458 and ECPGAH_05886). Rhea 29903, 29904; MetaNetX MNXR104034.
- ATP [cytosol] + H2O [cytosol] + D-Ribose [cytosol] -> ADP [cytosol] + H+ [cytosol] + Phosphate [cytosol] + D-Ribose [extracellular space]. D ribose transport out via ABC system, encoded by ECPGAH_04871 and ECPGAH_04872 and ECPGAH_05700. Rhea 29903, 29904; MetaNetX MNXR104035.
Boundary reactions, extracellular space, both ways: Guanosine 3 phosphate; 4-Hydroxy-benzyl alcohol; Methanethiol; Dihydroxyacetone; 1-deoxy-D-xylulose; 3-[(3aS,4S,5R,7aS)-5-hydroxy-7a-methyl-1-oxo-octahydro-1H-indene-4-carboxylate.
Boundary reactions, cytosol, both ways: Arsenite; Phenylethyl alcohol.

Genes: ECPGAH_00875, ECPGAH_01742, ECPGAH_02085, ECPGAH_04023, ECPGAH_04917, ECPGAH_05591, ECPGAH_05613, ECPGAH_03025, ECPGAH_04718, ECPGAH_04721, ECPGAH_02610, ECPGAH_01565, ECPGAH_04848, ECPGAH_05843, ECPGAH_03508, ECPGAH_04918, ECPGAH_05322, ECPGAH_00765, ECPGAH_00766, ECPGAH_02904, ECPGAH_05268, ECPGAH_03292, ECPGAH_05300, ECPGAH_05302, ECPGAH_03063, ECPGAH_04088, ECPGAH_00788, ECPGAH_00764, ECPGAH_03626, ECPGAH_04755, ECPGAH_00955, ECPGAH_04583, ECPGAH_04585, ECPGAH_05612, ECPGAH_05732, ECPGAH_01669, ECPGAH_00493, ECPGAH_02272, ECPGAH_04271, ECPGAH_05742, ECPGAH_01776, ECPGAH_01824, ECPGAH_00604, ECPGAH_03605, ECPGAH_04532, ECPGAH_04723, ECPGAH_04724, ECPGAH_02425, ECPGAH_01741, ECPGAH_01251, ECPGAH_04467, ECPGAH_05700, ECPGAH_05726, ECPGAH_02883, ECPGAH_03493, ECPGAH_05465, ECPGAH_03490, ECPGAH_04095, ECPGAH_04096, ECPGAH_02307, ECPGAH_04453, ECPGAH_04458, ECPGAH_05886, ECPGAH_01534, ECPGAH_02229, ECPGAH_05556, ECPGAH_02051, ECPGAH_04584, ECPGAH_04619, ECPGAH_04916, ECPGAH_05558, ECPGAH_05594, ECPGAH_04550, ECPGAH_04551, ECPGAH_00749, ECPGAH_04097, ECPGAH_02884, ECPGAH_03507, ECPGAH_05245, ECPGAH_02554, ECPGAH_04242, ECPGAH_04243, ECPGAH_04244, ECPGAH_04245, ECPGAH_01951, ECPGAH_05940, ECPGAH_05357, ECPGAH_05777, ECPGAH_02603, ECPGAH_05356, ECPGAH_02077, ECPGAH_05475, ECPGAH_05484, ECPGAH_05485, ECPGAH_02881, ECPGAH_04626, ECPGAH_04627, ECPGAH_04628, ECPGAH_00985, ECPGAH_00986, ECPGAH_00988, ECPGAH_04556, ECPGAH_04558, ECPGAH_05890, ECPGAH_05749, ECPGAH_05750, ECPGAH_05751, ECPGAH_05752, ECPGAH_05753, ECPGAH_00353, ECPGAH_02668, ECPGAH_02882, ECPGAH_04456, ECPGAH_02445, ECPGAH_03443, ECPGAH_02651, ECPGAH_02653, ECPGAH_02652, ECPGAH_03602, ECPGAH_03862, ECPGAH_04382, ECPGAH_00709, ECPGAH_03991, ECPGAH_00708, ECPGAH_00710, ECPGAH_00823, ECPGAH_04631, ECPGAH_00538, ECPGAH_04386, ECPGAH_03554, ECPGAH_05424, ECPGAH_05943, ECPGAH_03314, ECPGAH_03764, ECPGAH_01145, ECPGAH_01146, ECPGAH_01147, ECPGAH_01148, ECPGAH_04853, ECPGAH_04854, ECPGAH_01025, ECPGAH_02578, ECPGAH_04575, ECPGAH_05194, ECPGAH_01679, ECPGAH_04792, ECPGAH_05256, ECPGAH_05258, ECPGAH_05390, ECPGAH_05195, ECPGAH_02643, ECPGAH_05085, ECPGAH_02644, ECPGAH_05086, ECPGAH_02341, ECPGAH_03450, ECPGAH_05702, ECPGAH_04871, ECPGAH_05402, ECPGAH_04872, ECPGAH_05084, ECPGAH_04941, ECPGAH_04943, ECPGAH_05533, ECPGAH_05743, ECPGAH_04931, ECPGAH_04415, ECPGAH_05216, ECPGAH_01042, ECPGAH_01043, ECPGAH_01044, ECPGAH_00655, ECPGAH_04495, ECPGAH_03606, ECPGAH_00656, ECPGAH_00657, ECPGAH_02905, ECPGAH_05418, ECPGAH_05521, ECPGAH_04522, ECPGAH_04523, ECPGAH_05520, ECPGAH_00300, ECPGAH_02340, ECPGAH_05284, ECPGAH_05619, ECPGAH_05873

Subsystem: Transport